Biosynthesis of ansamycins in Hydrogenobacter thermophilus (strain DSM 6534 / IAM 12695 / TK-6)
Subsystem of Path2Models BMID000000142515, a genome-scale metabolic model of Hydrogenobacter thermophilus (strain DSM 6534 / IAM 12695 / TK-6). It holds 1 reaction and 1 gene.
The model assigns no subsystems; reactions are grouped by the KEGG pathway of their KEGG reaction, so a group may be only a fragment of its pathway. Arrows are two-way because the pipeline did not curate directions.

1. sedoheptulose-7-phosphate:D-glyceraldehyde-3-phosphate glycolaldehydetransferase, EC 2.2.1.-, 2.2.1.1
   sedoheptulose 7-phosphate(2-) + 1-deoxy-1-imino-D-erythrose 4-phosphate <=> 3-amino-3-deoxy-D-fructose 6-phosphate + D-ribose 5-phosphate  (intracellular)
   Genes: Hydth_0118